GCA_000742135.1 (dienerlab/2026_strain_course): lipoate salvage I
Organism: an organism or community that the file does not name
3 reactions and 1 gene.

- ATP + Lipoate -> PPi + Lipoyl-AMP in the cytosol. ATP:lipoate adenylyltransferase (EC 6.3.1.20), encoded by KN046818_1_442.
- Apoprotein + Lipoyl-AMP -> 2 H+ + AMP + Protein N6-(lipoyl)lysine in the cytosol. rxn07585 (EC 6.3.1.20), encoded by KN046818_1_442.
- ATP + (R)-Lipoic acid -> PPi + Lipoyl-AMP in the cytosol. ATP:lipoate adenylyltransferase (EC 6.3.1.20), encoded by KN046818_1_442.